AGORA2 Escherichia coli EC4203, a genome-scale metabolic model of Escherichia coli EC4203: subsystems with one or two reactions

1. Salicylate hydroxylase (EC 1.14.13.1)
   1-Hydroxy-2-naphthoate + 2 proton + Nicotinamide adenine dinucleotide - reduced + O2 → 1,2-Naphthalenediol + Carbon dioxide + Water + Nicotinamide adenine dinucleotide  (cytosol)
   Genes: WP_000170147.1
2. salicylate,NADH:oxygen oxidoreductase (1-hydroxylating, decarboxylating), EC 1.14.13.1
   proton + Nicotinamide adenine dinucleotide - reduced + O2 + Salicylic acid, o-Hydroxybenzoic acid → Catechol + Carbon dioxide + Water + Nicotinamide adenine dinucleotide  (cytosol)
   Genes: WP_000170147.1
Subsystem: Polycyclic aromatic hydrocarbon degradation

1. 2-Isopentenyl-diphosphate:ATP delta2-isopentenyltransferase
   ATP + Dimethylallyl diphosphate + proton ⇌ Isopentenyladenosine-5-triphosphate + Diphosphate  (cytosol)
   Genes: ECEC4203_RS06725 or WP_000764731.1
2. 2-Isopentenyl-diphosphate:ADP delta2-isopentenyltransferase
   ADP + Dimethylallyl diphosphate + proton ⇌ Isopnetenyladenosine-5-diphosphate + Diphosphate  (cytosol)
   Genes: ECEC4203_RS06725 or WP_000764731.1
Subsystem: Zeatin biosynthesis

1. (3S)-3-Hydroxyacyl-CoA:NAD+ oxidoreductase
   (Hydroxymethylphenyl)succinyl-CoA + Nicotinamide adenine dinucleotide ⇌ Benzoylsuccinyl-CoA + proton + Nicotinamide adenine dinucleotide - reduced  (cytosol)
   Genes: ECEC4203_RS11055 or ECEC4203_RS03285
2. 4-Carboxymethyl-4-methylbut-2-en-1,4-olide methylmutase
   4-Methylmuconolactone ⇌ 3-Methylmuconolactone  (cytosol)
   Genes: WP_001295318.1
Subsystem: Toluene degradation

1. 3-Hydroxypropionyl-CoA hydro-lyase
   3-hydroxypropanoyl-CoA(4-) ⇌ Water + acryloyl-CoA(4-)  (cytosol)
   Genes: (ECEC4203_RS03285 or ECEC4203_RS11055) or (ECEC4203_RS14250 or WP_001069467.1)
Subsystem: Carbon fixation pathways in prokaryotes

1. 2-Aminobut-2-enoate aminohydrolase (spontaneous)
   2-Aminobut-2-enoate + Water ⇌ 2-Oxobutanoate + Ammonium  (cytosol)
   Genes: ECEC4203_RS13810
Subsystem: Glycine, serine and threonine metabolism

1. biuret amidohydrolase
   Biuret + Water ⇌ Allophanate + Ammonium  (cytosol)
   Genes: WP_000114984.1 or ECEC4203_RS06260
2. Biuret amidohydrolase
   Biuret + Water + proton ⇌ Carbon dioxide + Ammonium + Urea  (cytosol)
   Genes: WP_000114984.1 or ECEC4203_RS06260
Subsystem: Atrazine degradation

1. Benzamide diffusion extracellular to periplasm
   Benzamide [extracellular space] ⇌ Benzamide [periplasm]
Subsystem: Transport, extracellular

1. (3S)-citryl-CoA oxaloacetate-lyase (acetyl-CoA-forming)
   (3S)-Citryl-CoA ⇌ Acetyl-CoA + proton + Oxaloacetate  (cytosol)
   Genes: WP_000478717.1 or ECEC4203_RS19000
Subsystem: C5-branched dibasic acid metabolism

1. Cytochrome c peroxidase, EC 1.11.1.5
   2 Ferrocytochrome C + Hydrogen peroxide + 2 proton → 2 Ferricytochrome c + 2 Water  (cytosol)
   Genes: WP_000784815.1
2. Inorganic Diphosphatase, EC 3.6.1.1
   Water + Diphosphate → proton + 2 hydrogenphosphate  (cytosol)
   Genes: ECEC4203_RS01320 or WP_000055075.1
Subsystem: Oxidative phosphorylation

1. 3alpha,7alpha,24-trihydroxy-5beta-cholestanoyl-CoA oxidoreductase (NAD)
   25(S)-trihydroxycoprostanoyl-CoA + Nicotinamide adenine dinucleotide ⇌ 3a,7a-Dihydroxy-5b-24-oxocholestanoyl-CoA + proton + Nicotinamide adenine dinucleotide - reduced  (cytosol)
   Genes: ECEC4203_RS03285 or ECEC4203_RS11055
2. 11-Deoxycorticosterone ketol-isomerase
   11-deoxycorticosterone ⇌ 20-Hydroxy-3-oxopregn-4-en-21-al  (cytosol)
   Genes: ECEC4203_RS08645 or WP_001033899.1
Subsystem: Steroid metabolism

1. isochorismatase, EC 3.3.2.1
   Water + Isochorismate → 2,3-Dihydro-2,3-dihydroxybenzoate + Pyruvate  (cytosol)
   Genes: ECEC4203_RS22580 or WP_000891621.1
2. 2,3-dihydro-2,3-dihydroxybenzoate dehydrogenase, EC 1.3.1.28
   2,3-Dihydro-2,3-dihydroxybenzoate + Nicotinamide adenine dinucleotide ⇌ 2,3-Dihydroxybenzoate + proton + Nicotinamide adenine dinucleotide - reduced  (cytosol)
   Genes: ECEC4203_RS22575
Subsystem: Biosynthesis of siderophore group nonribosomal peptides

1. CDP-4-dehydro-3,6-dideoxy-D-glucose:NAD+ 3-oxydoreductase
   CDP-4-dehydro-3-6-dideoxy-D-glucose + Water + Nicotinamide adenine dinucleotide ⇌ CDP-4-dehydro-6-deoxy-D-glucose + proton + Nicotinamide adenine dinucleotide - reduced  (cytosol)
   Genes: WP_000643340.1 or WP_000667043.1
2. CDP-4-dehydro-3,6-dideoxy-D-glucose:NADP+ 3-oxydoreductase
   CDP-4-dehydro-3-6-dideoxy-D-glucose + Water + Nicotinamide adenine dinucleotide phosphate ⇌ CDP-4-dehydro-6-deoxy-D-glucose + proton + Nicotinamide adenine dinucleotide phosphate - reduced  (cytosol)
   Genes: WP_000667043.1 or WP_000643340.1
Subsystem: Polyketide sugar unit biosynthesis

1. 2,3-Dimethylmalate pyruvate-lyase
   2,3-Dimethylmalate ⇌ Propionate + Pyruvate  (cytosol)
   Genes: WP_000640002.1
Subsystem: Nicotine degradation

1. (Gibberellin-9),2-oxoglutarate:oxygen oxidoreductase (3beta-hydroxylating)
   2-Oxoglutarate + Gibberellin A9 + O2 ⇌ Carbon dioxide + Gibberellin A4 + Succinate  (cytosol)
   Genes: WP_000004024.1
2. (Gibberellin-20),2-oxoglutarate:oxygen oxidoreductase (3beta-hydroxylating)
   2-Oxoglutarate + Gibberellin 20 + O2 → Carbon dioxide + Gibberellin 1 + Succinate  (cytosol)
   Genes: WP_000004024.1
Subsystem: Diterpenoid biosynthesis

1. B-galactosidase (Lactulose)
   Water + Lactulose → D-Fructose + D-Galactose  (cytosol)
   Genes: 1005523.3.363_12.peg or 1005523.3.3780_12.peg
Subsystem: Heparan sulfate degradation

1. glutamyl-tRNA reductase, EC 1.2.1.70
   L-Glutamyl-tRNA(Glu) + proton + Nicotinamide adenine dinucleotide phosphate - reduced → L-Glutamate 1-semialdehyde + Nicotinamide adenine dinucleotide phosphate + tRNA (Glu)  (cytosol)
   Genes: WP_001299679.1 or ECEC4203_RS18000
2. Glutamyl-tRNA synthetase, EC 6.1.1.17
   ATP + L-glutamate + tRNA (Glu) → AMP + L-Glutamyl-tRNA(Glu) + Diphosphate  (cytosol)
   Genes: ECEC4203_RS10460
Subsystem: tRNA Charging

1. Beta-Galactosidase, EC 3.2.1.23
   gibberellin A1(1-) + Water → GA2 + D-Galactose  (cytosol)
   Genes: ECEC4203_RS23740 or WP_000177947.1
Subsystem: Glycosphingolipid metabolism

1. Glutathione Peroxidase, EC 1.11.1.9
   5(S)-HPETE(1-) + 2 Reduced glutathione → 5(S)-HETE + Oxidized glutathione + Water  (cytosol)
   Genes: WP_001154193.1 or ECEC4203_RS14965
Subsystem: Arachidonic acid metabolism

1. Propanoyl Coenzyme A C-Acyltransferase cytosolic
   3a,7a-Dihydroxy-5b-24-oxocholestanoyl-CoA + Coenzyme A → chenodeoxycholoyl coenzyme a + Propanoyl-CoA  (cytosol)
   Genes: ECEC4203_RS23750 or WP_001301800.1
2. Alcohol Dehydrogenase Bile Acid Biosynthesis
   Nicotinamide adenine dinucleotide + 5beta-cholestane-3alpha,7alpha,26-triol ⇌ proton + Nicotinamide adenine dinucleotide - reduced + 3alpha,7alpha-dihydroxy-5beta-cholestan-26-al  (cytosol)
   Genes: ECEC4203_RS23825 or ECEC4203_RS16340 or ECEC4203_RS04695 or ECEC4203_RS17855 or ECEC4203_RS01150
Subsystem: Bile acid synthesis

1. [Protein]-L-serine epimerase
   Protein serine ⇌ [Protein]-D-serine  (cytosol)
   Genes: WP_000201819.1 or ECEC4203_RS02660
2. ATP:protein-L-histidine N(pi)-phosphotransferase
   ATP + Protein histidine → ADP + proton + Protein N-pros-phosphohistidine  (cytosol)
   Genes: WP_000095707.1 or ECEC4203_RS07050 or ECEC4203_RS11270
Subsystem: Histone phosphorylation

1. cis-2-Methyl-5-isopropylhexa-2,5-dienal dehydrogenase
   cis-2-Methyl-5-isopropylhexa-2,5-dienal + Water + Nicotinamide adenine dinucleotide ⇌ cis-2-Methyl-5-isopropylhexa-2,5-dienoic acid + 2 proton + Nicotinamide adenine dinucleotide - reduced  (cytosol)
   Genes: WP_000799956.1 or ECEC4203_RS05630
2. trans-2-Methyl-5-isopropylhexa-2,5-dienal dehydrogenase
   Water + Nicotinamide adenine dinucleotide + trans-2-Methyl-5-isopropylhexa-2,5-dienal ⇌ 2 proton + Nicotinamide adenine dinucleotide - reduced + trans-2-Methyl-5-isopropylhexa-2,5-dienoic acid  (cytosol)
   Genes: ECEC4203_RS05630 or WP_000799956.1
Subsystem: Limonene and pinene degradation

1. Ornithine racemase
   Ornithine ⇌ D-ornithinium(1+)  (cytosol)
   Genes: ECEC4203_RS11055 or ECEC4203_RS03285
Subsystem: D-Arginine and D-ornithine metabolism

1. (Z)-phenylacetaldehyde-oxime hydro-lyase
   (Z)-Phenylacetaldehyde oxime ⇌ Benzyl cyanide + Water  (cytosol)
   Genes: ECEC4203_RS18065 or ECEC4203_RS02180
Subsystem: Cyanoamino acid metabolism

1. (R)-Pantetheine Amidohydrolase, EC 3.5.1.92
   Water + pantetheine → cysteaminium + (R)-Pantothenate  (cytosol)
   Genes: WP_000368529.1 or ECEC4203_RS14805
2. ATP:Pantothenate 4-Phosphotransferase, EC 2.7.1.33
   N-[(R)-pantothenoyl]-L-cysteinate + ATP ⇌ N-((R)-4-Phosphopantothenoyl)-L-cysteine + ADP + proton  (cytosol)
   Genes: ECEC4203_RS02645
Subsystem: CoA catabolism

1. RE1944, EC 2.3.1.65
   ATP + Lipoate ⇌ lipoyl-AMP(1-) + Diphosphate  (cytosol)
   Genes: ECEC4203_RS33145
Subsystem: Lipoate metabolism

1. (R)-reticuline:NADP+ oxidoreductase
   1,2-Dehydroreticulinium + Nicotinamide adenine dinucleotide phosphate - reduced ⇌ Nicotinamide adenine dinucleotide phosphate + (R)-Reticuline  (cytosol)
   Genes: ECEC4203_RS05115 or WP_001143832.1
2. S-Adenosyl-L-methionine:unsaturated-phospholipid methyltransferase
   S-Adenosyl-L-methionine + Phospholipid olefinic fatty acid ⇌ S-Adenosyl-L-homocysteine + proton + Phospholipid methylene fatty acid  (cytosol)
   Genes: ECEC4203_RS03340
Subsystem: Isoquinoline alkaloid biosynthesis

1. Sedoheptulose 1,7-bisphosphate 1-phosphohydrolase
   Water + Sedoheptulose 1,7-bisphosphate → hydrogenphosphate + Sedoheptulose 7-phosphate  (cytosol)
   Genes: ECEC4203_RS12975
Subsystem: Carbon fixation in photosynthetic organisms

1. Se-Adenosylselenohomocysteine Hydrolase, EC 3.3.1.1
   Water + Se-Adenosylselenohomocysteine → Adenosine + Selenohomocysteine  (cytosol)
   Genes: WP_000891621.1
2. Selenophosphate Synthase, EC 2.7.9.3
   ATP + Water + Selenide → AMP + hydrogenphosphate + Selenophosphate  (cytosol)
   Genes: ECEC4203_RS14705 or (WP_001302096.1 or WP_000371930.1)
Subsystem: Selenoamino acid metabolism